Reactions with no subsystem in Helicobacter pylori Hp M1
Subsystem of AGORA2 Helicobacter pylori Hp M1, a genome-scale metabolic model of Helicobacter pylori Hp M1, version 2.01. It holds 1 reaction.

1. bio1
   0.0030965 10-Formyltetrahydrofolate + 0.0030965 2-Demethylmenaquinone 8 + 0.0030965 5-Methyltetrahydrofolate + 0.0030965 acyl carrier protein + 0.025011 Peptidoglycan polymer (n subunits) + 0.0030965 Adenosylcobalamin + 0.42793 L-alanine + 0.0030965 S-Adenosyl-L-methionine + 0.2467 L-arginine + 0.20083 L-asparagine + 0.20083 L-aspartate + 40.1102 ATP + 0.0030965 calcium(2+) + 0.0030965 Chloride + 0.010648 cardiolipin (tetraoctadecanoyl, n-C18:0) + 0.010648 cardiolipin (14-methyl-hexadecanoyl, anteiso-C17) + 0.010648 cardiolipin (15-methyl-hexadecanoyl, iso-C17) + 0.0030965 CoA + 0.0030965 Co2+ + 0.025011 core oligosaccharide lipid A + 0.084104 CTP + 0.0030965 Cu2+ + 0.076147 L-cysteine + 0.019515 dATP + 0.01253 dCTP + 0.01253 dGTP + DNA replication + 0.02504 dTDP-L-rhamnose + 0.019515 dTTP + 0.0030965 FAD + 0.0030965 Fe2+ + 0.0030965 Fe3+ + 0.21909 L-glutamine + 0.21909 L-glutamate + 0.50987 Glycine + 0.0030965 Reduced glutathione + 0.13541 GTP + 35.5403 H2O + 0.079264 L-histidine + 0.2418 L-isoleucine + 0.0030965 potassium + 0.02504 KDO(2)-lipid IV(A) with laurate + 0.37539 L-leucine + 0.28544 L-lysine + 0.1278 L-methionine + 0.0030965 magnesium + 0.0030965 Mn2+ + 0.0030965 Menaquinone 8 + 0.0030965 NAD+ + 0.0030965 NADP+ + 0.010648 phosphatidylethanolamine (dioctadecanoyl, n-C18:0) + 0.010648 Phosphatidylethanolamine (14-methyl-hexadecanoyl, anteiso-C17) + 0.010648 Phosphatidylethanolamine (15-methyl-hexadecanoyl, iso-C17) + 0.010648 Phosphatidylglycerol (dioctadecanoyl, n-C18:0) + 0.010648 Phosphatidylglycerol (14-methyl-hexadecanoyl, anteiso-C17) + 0.010648 Phosphatidylglycerol (15-methyl-hexadecanoyl, iso-C17) + 0.15452 L-phenylalanine + 0.0030965 Protoheme + 0.18435 L-proline + Protein biosynthesis + 0.0030965 Putrescine + 0.0030965 Pyridoxal 5-phosphate + 0.0030965 Ubiquinone-8 + 0.0030965 Riboflavin + RNA transcription + 0.17946 L-serine + 0.0030965 Siroheme + 0.0030965 sulfate + 0.0030965 Spermidine + 0.0030965 5,6,7,8-Tetrahydrofolate + 0.0030965 Thiamine diphosphate + 0.21107 L-threonine + 0.047202 L-tryptophan + 0.12068 L-tyrosine + 0.025011 Undecaprenyl diphosphate + 0.090832 UTP + 0.35223 L-valine + 0.0030965 Zinc → 0.025011 Peptidoglycan polymer (n-1 subunits) + 40 ADP + 0.0030965 apoprotein + Produced biomass + 0.0030965 Cobinamide + 0.0030965 5,6-Dimethylbenzimidazole + 40 H+ + 39.9969 phosphate + 0.48461 Diphosphate  (cytoplasm)